# Sulfoquinovose metabolism - Shigella flexneri Shi06HN006 (serotype Yv)
KEGG pathway sfs00566
Organism: Shigella flexneri Shi06HN006 (serotype Yv) (Prokaryotes > Bacteria > Enterobacteria > Shigella)
Genes are placed on KEGG's reference pathway by orthology. The organism may not use every step.

Sulfoquinovose degradation, sulfoglycolytic Embden-Meyerhof pathway, beta-sulfoquinovose => (S)-DHPS (module M01049, complete in this genome)
Step 1: 6-Sulfo-beta-D-quinovose <=> 6-Deoxy-6-sulfo-D-fructose (R10765, EC 5.3.1.31). Catalysed by sulfoquinovose isomerase: SFyv_5710.
Step 2: 6-Deoxy-6-sulfo-D-fructose => 6-Deoxy-6-sulfo-D-fructose 1-phosphate. ATP + 6-Deoxy-6-sulfo-D-fructose <=> ADP + 6-Deoxy-6-sulfo-D-fructose 1-phosphate (R10970, EC 2.7.1.184). Catalysed by sulfofructose kinase: SFyv_5713.
Step 3: 6-Deoxy-6-sulfo-D-fructose 1-phosphate => (2S)-3-Sulfolactaldehyde. 6-Deoxy-6-sulfo-D-fructose 1-phosphate <=> Glycerone phosphate + (2S)-3-Sulfolactaldehyde (R10760, EC 4.1.2.57). Catalysed by sulfofructosephosphate aldolase: SFyv_5711.
Step 4: (2S)-3-Sulfolactaldehyde => (2S)-2,3-Dihydroxypropane-1-sulfonate. (2S)-2,3-Dihydroxypropane-1-sulfonate + NAD+ <=> (2S)-3-Sulfolactaldehyde + NADH + H+ (R10719, EC 1.1.1.373). Catalysed by 4-hydroxybutyrate dehydrogenase / sulfolactaldehyde 3-reductase: SFyv_5712.

Further reactions
* (2R)-3-Sulfolactate <=> 3-Sulfopyruvate. (2R)-3-Sulfolactate + NAD+ <=> 3-Sulfopyruvate + NADH + H+ (R07136, EC 1.1.1.37). Catalysed by malate dehydrogenase: SFyv_4749.

Other genes on the map
* SFyv_5708: alpha-glucosidase [K15922; EC 3.2.1.199]
* SFyv_5709: aldose-1-epimerase [K28636; EC 5.1.3.43]

Modules complete in this genome
* Sulfoquinovose degradation, sulfoglycolytic Embden-Meyerhof pathway, beta-sulfoquinovose => (S)-DHPS (M01049)
